A KEGG organism pathway
Organism: Helicobacter pylori F57 (Prokaryotes > Bacteria > Campylobacterota > Helicobacter)
The steps and any description are KEGG's general ones. This genome's genes are matched to them by orthology.

Reaction sequence 1
(1) L-Serine <=> O-Acetyl-L-serine. L-Serine + Acetyl-CoA <=> O-Acetyl-L-serine + CoA (R00586, EC 2.3.1.30). Catalysed by serine O-acetyltransferase: cysE (HPF57_1172).
(2) O-Acetyl-L-serine + Hydrogen sulfide => L-Cysteine. O-Acetyl-L-serine + Hydrogen sulfide <=> L-Cysteine + Acetate (R00897, EC 2.5.1.47). Catalysed by cysteine synthase: cysK (HPF57_0128).

Reaction sequence 2 (genes listed for only part of it)
(1) L-Aspartate => 4-Phospho-L-aspartate. ATP + L-Aspartate <=> ADP + 4-Phospho-L-aspartate (R00480, EC 2.7.2.4). Catalysed by aspartate kinase: lysC (HPF57_1188).
(2) 4-Phospho-L-aspartate => L-Aspartate 4-semialdehyde. L-Aspartate 4-semialdehyde + Orthophosphate + NADP+ <=> 4-Phospho-L-aspartate + NADPH + H+ (R02291, EC 1.2.1.11). Catalysed by aspartate-semialdehyde dehydrogenase: asd (HPF57_1152).
(3) L-Aspartate 4-semialdehyde <=> L-Homoserine. L-Homoserine + NAD+ <=> L-Aspartate 4-semialdehyde + NADH + H+ (R01773, EC 1.1.1.3). Catalysed by homoserine dehydrogenase: hom (HPF57_0845). Alternatively: L-Homoserine + NADP+ <=> L-Aspartate 4-semialdehyde + NADPH + H+ (R01775, EC 1.1.1.3). Catalysed by homoserine dehydrogenase: hom.
(4) L-Homoserine <=> O-Succinyl-L-homoserine. Reaction R01777. No gene is listed for this step.
(5) O-Succinyl-L-homoserine => L-Cystathionine. Reaction R03260. No gene is listed for this step.
(6) From the product of step 3: L-Homoserine => O-Phospho-L-homoserine. ATP + L-Homoserine <=> ADP + O-Phospho-L-homoserine (R01771, EC 2.7.1.39). Catalysed by homoserine kinase: thrB (HPF57_0449).
(7) O-Phospho-L-homoserine => L-Cystathionine. Reaction R13363. No gene is listed for this step.
(8) L-Cystathionine => L-Homocysteine. L-Cystathionine + H2O <=> L-Homocysteine + Ammonia + Pyruvate (R01286, EC 4.4.1.13). Catalysed by cysteine-S-conjugate beta-lyase: metB (HPF57_0129).
(9) L-Homocysteine => L-Methionine. Reaction R00946 or R04405. No gene is listed for this step.

Reaction sequence 3 (genes listed for only part of it)
(1) L-Methionine => S-Adenosyl-L-methionine. Orthophosphate + Diphosphate + S-Adenosyl-L-methionine <=> ATP + L-Methionine + H2O (R00177, EC 2.5.1.6). Catalysed by S-adenosylmethionine synthetase: metK (HPF57_0215).
(2) S-Adenosyl-L-methionine => S-Adenosyl-L-homocysteine. S-Adenosyl-L-methionine + DNA cytosine <=> S-Adenosyl-L-homocysteine + 5-Methylcytosine in DNA (R04858, EC 2.1.1.37). Catalysed by DNA (cytosine-5)-methyltransferase 1: ddeM (HPF57_0061), HPF57_0406, HPF57_0513, HPF57_0711, HPF57_1084.
(3) S-Adenosyl-L-homocysteine => L-Homocysteine. Reaction R00192. No gene is listed for this step.
(4) L-Serine + L-Homocysteine => L-Cystathionine. Reaction R01290. No gene is listed for this step.

Further reactions
S-Adenosylmethioninamine => 5'-Methylthioadenosine. S-Adenosylmethioninamine + Putrescine <=> 5'-Methylthioadenosine + Spermidine (R01920, EC 2.5.1.16). Catalysed by spermidine synthase: speE (HPF57_0855).
5'-Methylthioadenosine => 5-Methylthio-D-ribose. 5'-Methylthioadenosine + H2O <=> Adenine + 5-Methylthio-D-ribose (R01401, EC 3.2.2.9). Catalysed by adenosylhomocysteine/aminodeoxyfutalosine nucleosidase: HPF57_0146.
S-Adenosyl-L-homocysteine => S-Ribosyl-L-homocysteine. S-Adenosyl-L-homocysteine + H2O <=> S-Ribosyl-L-homocysteine + Adenine (R00194, EC 3.2.2.9). Catalysed by adenosylhomocysteine/aminodeoxyfutalosine nucleosidase: HPF57_0146.
S-Ribosyl-L-homocysteine => L-Homocysteine. S-Ribosyl-L-homocysteine <=> (S)-4,5-Dihydroxypentane-2,3-dione + L-Homocysteine (R01291, EC 4.4.1.21). Catalysed by S-ribosylhomocysteine lyase: luxS (HPF57_0130).
2-Oxobutanoate <=> (S)-2-Aminobutanoate. (S)-2-Aminobutanoate + 2-Oxoglutarate <=> 2-Oxobutanoate + L-Glutamate (R10991, EC 2.6.1.42). Catalysed by branched-chain amino acid aminotransferase: ilvE (HPF57_1383).
L-Cysteine <=> Pyruvate. L-Cysteine + H2O <=> Hydrogen sulfide + Pyruvate + Ammonia (R00782, EC 4.4.1.13). Catalysed by cysteine-S-conjugate beta-lyase: metB.
3-Sulfino-L-alanine => 3-Sulfinylpyruvate. 3-Sulfino-L-alanine + 2-Oxoglutarate <=> 3-Sulfinylpyruvate + L-Glutamate (R02619, EC 2.6.1.1). Catalysed by aspartate aminotransferase: aspB (HPF57_0694).
L-Cysteine <=> Mercaptopyruvate. L-Cysteine + 2-Oxoglutarate <=> Mercaptopyruvate + Glutamate (R00896, EC 2.6.1.1). Catalysed by aspartate aminotransferase: aspB.
L-Cysteate <=> 3-Sulfopyruvate. L-Cysteate + 2-Oxoglutarate <=> 3-Sulfopyruvate + L-Glutamate (R02433, EC 2.6.1.1). Catalysed by aspartate aminotransferase: aspB.
L-Cystine => Thiocysteine. L-Cystine + H2O <=> Pyruvate + Ammonia + Thiocysteine (R02408, EC 4.4.1.13). Catalysed by cysteine-S-conjugate beta-lyase: metB.
L-Serine => Dehydroalanine. L-Serine <=> Dehydroalanine + H2O (R00590, EC 4.3.1.17). Catalysed by L-serine dehydratase: sdaA (HPF57_0152).
3-Phosphonooxypyruvate <=> 3-Phospho-D-glycerate. 3-Phospho-D-glycerate + NAD+ <=> 3-Phosphonooxypyruvate + NADH + H+ (R01513, EC 1.1.1.95). Catalysed by D-3-phosphoglycerate dehydrogenase / 2-oxoglutarate reductase: serA (HPF57_1020).
O-Phospho-L-serine => L-Cysteine. O-Phospho-L-serine + Hydrogen sulfide <=> L-Cysteine + Orthophosphate (R07274, EC 2.5.1.47). Catalysed by cysteine synthase: cysK.

This pathway is Cysteine and methionine metabolism - Helicobacter pylori F57.
KEGG pathway hex00270
Class: Metabolism > Amino acid metabolism

Modules complete in this genome
Cysteine biosynthesis, serine => cysteine (M00021)
